Folate biosynthesis in Lactiplantibacillus plantarum
Subsystem of Lactobacillus plantarum strain DietG20.1.2 (Tjmoutinho/Lactobacillus), a genome-scale metabolic model of Lactiplantibacillus plantarum. It holds 10 reactions and 9 genes.
The model file names no subsystems; reactions are grouped by the subsystem or pathway that their identifiers have in BiGG, VMH, KEGG or MetaCyc, so a group may be only a fragment of its pathway.

1. 2-amino-4-hydroxy-6-(D-erythro-1,2,3-trihydroxypropyl)-7,8-dihydropteridine glycolaldehyde-lyase, EC 4.1.2.25
   Dihydroneopterin ⇌ Glycolaldehyde + 6-hydroxymethyl dihydropterin  (cytosol)
   Genes: 1590_._612_._peg_._3205

2. ATP:2-amino-4-hydroxy-6-hydroxymethyl-7,8-dihydropteridine 6'-pyrophosphotransferase, EC 2.7.6.3
   ATP + 6-hydroxymethyl dihydropterin ⇌ AMP + H+ + 2-Amino-4-hydroxy-6-hydroxymethyl-7-8-dihydropteridinediphosphate  (cytosol)
   Genes: 1590_._612_._peg_._3204

3. 2-amino-4-hydroxy-6-hydroxymethyl-7,8-dihydropteridine-diphosphate:4-aminobenzoate 2-amino-4-hydroxydihydropteridine-6-methenyltransferase, EC 2.5.1.15
   ABEE + 2-Amino-4-hydroxy-6-hydroxymethyl-7-8-dihydropteridinediphosphate → PPi + H+ + Dihydropteroate  (cytosol)
   Genes: 1590_._612_._peg_._3200 or 1590_._612_._peg_._41

4. 2-amino-4-hydroxy-6-hydroxymethyl-7,8-dihydropteridine:4-aminobenzoate 2-amino-4-hydroxydihydropteridine-6-methenyltransferase, EC 2.5.1.15
   ABEE + 6-hydroxymethyl dihydropterin ⇌ H2O + Dihydropteroate  (cytosol)
   Genes: 1590_._612_._peg_._3200 or 1590_._612_._peg_._41

5. 7,8-dihydropteroate:L-glutamate ligase (ADP-forming), EC 6.3.2.12, 6.3.2.17
   ATP + L-Glutamate + Dihydropteroate → ADP + Phosphate + H+ + Dihydrofolate  (cytosol)
   Genes: (1590_._612_._peg_._3202 or 1590_._612_._peg_._821 or 1590_._612_._peg_._822) and (1590_._612_._peg_._3202 or 1590_._612_._peg_._821 or 1590_._612_._peg_._822)

6. GTP 8,9-hydrolase, EC 3.5.4.16
   H2O + GTP → Formamidopyrimidine nucleoside triphosphate  (cytosol)
   Genes: 1590_._612_._peg_._3203 or 1590_._612_._peg_._2366

7. formamidopyrimidine nucleoside triphosphate amidohydrolase, EC 3.5.4.16
   H2O + Formamidopyrimidine nucleoside triphosphate ⇌ Formate + H+ + 2,5-Diaminopyrimidine nucleoside triphosphate  (cytosol)
   Genes: 1590_._612_._peg_._3203 or 1590_._612_._peg_._2366

8. 2,5-Diaminopyrimidine nucleoside triphosphate mutase, EC 3.5.4.16
   2,5-Diaminopyrimidine nucleoside triphosphate ⇌ 2,5-Diamino-6-(5'-triphosphoryl-3',4'-trihydroxy-2'-oxopentyl)- amino-4-oxopyrimidine  (cytosol)
   Genes: 1590_._612_._peg_._3203 or 1590_._612_._peg_._2366

9. 2-Amino-4-hydroxy-6-(erythro-1,2,3-trihydroxypropyl) dihydropteridine triphosphate hydrolase, EC 3.5.4.16
   2,5-Diamino-6-(5'-triphosphoryl-3',4'-trihydroxy-2'-oxopentyl)- amino-4-oxopyrimidine → H2O + 7,8-Dihydroneopterin 3'-triphosphate  (cytosol)
   Genes: 1590_._612_._peg_._3203 or 1590_._612_._peg_._2366

10. Tetrahydrofolate:L-glutamate gamma-ligase (ADP-forming), EC 6.3.2.17
   ATP + L-Glutamate + Tetrahydrofolate → ADP + Phosphate + H+ + THF-L-glutamate  (cytosol)
   Genes: (1590_._612_._peg_._3202 or 1590_._612_._peg_._821 or 1590_._612_._peg_._822) and (1590_._612_._peg_._3202 or 1590_._612_._peg_._821 or 1590_._612_._peg_._822)

Genes: 1590_._612_._peg_._3200, 1590_._612_._peg_._41, 1590_._612_._peg_._3205, 1590_._612_._peg_._3203, 1590_._612_._peg_._2366, 1590_._612_._peg_._3204, 1590_._612_._peg_._3202, 1590_._612_._peg_._821, 1590_._612_._peg_._822